1648923.37 (emmamglass/ProbioticsAndWomensHealth): Cysteine and methionine metabolism
Organism: Bacillus paralicheniformis
39 reactions and 53 genes.
The model file names no subsystems; reactions are grouped by the subsystem or pathway that their identifiers have in BiGG, VMH, KEGG or MetaCyc, so a group may be only a fragment of its pathway.
The model names genes by KEGG entries, such as blh:BaLi_c18390. These are probably homologs, not this organism's own genes.

- L-Serine <-> Dehydroalanine + H2O in the cytosol. L-Serine hydro-lyase (deaminating) (EC 4.3.1.17), encoded by blh:BaLi_c18390 or blh:BaLi_c18400.
- L-Cystine + H2O <-> Thiocysteine + NH3 + Pyruvate in the cytosol. L-Cystine L-Cysteine-Lyase (Deaminating) (EC 4.4.1.1, 4.4.1.8), encoded by fno:Fnod_0217 or blh:BaLi_c14260 or blh:BaLi_c34030 or blh:BaLi_c29540 or fia:NA23_01565.
- Sulfite + Mercaptopyruvate <-> Pyruvate + H2S2O3 in the cytosol. 3-Mercaptopyruvate:cyanide sulfurtransferase (EC 2.8.1.2), encoded by blh:BaLi_c03630 or hwa:HQ_2288A or bld:BLi00344.
- Acetyl-CoA + L-Serine <-> CoA + O-Acetyl-L-serine in the cytosol. Serine Acetyltransferase (EC 2.3.1.30), encoded by acg:AWM71_03145 or blh:BaLi_c01120 or blh:BaLi_c26760 or seqo:SE1039_02850.
- H2S + O-Acetyl-L-serine -> Acetate + L-Cysteine in the cytosol. Cysteine Synthase (EC 2.5.1.47, 2.5.1.65), encoded by toc:Toce_0711 or blh:BaLi_c00900 or csr:Cspa_c17650 or blh:BaLi_c32180 or pfla:Pflav_073950.
- H2O + L-Cysteine -> NH3 + Pyruvate + H+ + H2S in the cytosol. L-Cysteine Hydrogen-Sulfide-Lyase (Deaminating; Pyruvate-Forming) (EC 4.1.99.1, 4.4.1.1, 4.4.1.28), encoded by fno:Fnod_0217 or blh:BaLi_c14260 or blh:BaLi_c34030 or blh:BaLi_c29540 or fia:NA23_01565.
- O-Acetyl-L-homoserine + H2S -> Acetate + Homocysteine in the cytosol. O-Acetyl-L-Homoserine:Hydrogen Sulfide S-(3-Amino-3-Carboxypropyl)Transferase (EC 2.5.1.49, 4.2.99.10), encoded by tro:trd_A0827.
- Homocysteine + 5-Methyltetrahydrofolate <-> L-Methionine + Tetrahydrofolate in the cytosol. 5-Methyltetrahydrofolate:L-homocysteine S-methyltransferase (EC 2.1.1.13), encoded by blh:BaLi_c13240 or daa:AKL17_2636.
- L-Methionine + H2O + ATP -> Phosphate + PPi + S-Adenosyl-L-methionine + H+ in the cytosol. Methionine Adenosyltransferase (EC 2.5.1.6), encoded by bli:BL02632.
- S-Adenosyl-L-methionine + DNA cytosine <-> S-Adenosyl-homocysteine + DNA 5-methylcytosine + H+ in the cytosol. DNA (cytosine-5-)-methyltransferase (EC 2.1.1.37), encoded by calt:Cal6303_3413 or ank:AnaeK_3948 or bson:S101395_04807 or rhey:FEE42_12115.
- H2O + S-Adenosyl-homocysteine <-> S-Ribosylhomocysteine + Adenine in the cytosol. S-Adenosyl-L-homocysteine homocysteinylribohydrolase (EC 3.2.2.9), encoded by blh:BaLi_c29560.
- 5-Methylthioadenosine + H2O <-> 5-Methylthio-D-ribose + Adenine in the cytosol. 5'-methylthioadenosine nucleosidase (EC 3.2.2.16, 3.2.2.9), encoded by blh:BaLi_c29560.
- methylthioribose-1-phosphate + Adenine -> Phosphate + 5-Methylthioadenosine in the cytosol. S-Methyl-5'-Thioadenosine:Phosphate S-Methyl-5-Thio-Alpha-D-Ribosyl-Transferase (EC 2.4.2.28), encoded by thep:DYI95_005460 or thef:E1B22_09150.
- S-Adenosylmethioninamine + Putrescine <-> Spermidine + H+ + 5-Methylthioadenosine in the cytosol. Putrescine Aminopropyltransferase (EC 2.5.1.16), encoded by bli:BL03920.
- Spermine + H+ + 5-Methylthioadenosine <-> Spermidine + S-Adenosylmethioninamine in the cytosol. S-Adenosylmethioninamine:Spermidine 3-Aminopropyltransferase (EC 2.5.1.16, 2.5.1.22), encoded by bli:BL03920.
- ATP + 5-Methylthio-D-ribose -> methylthioribose-1-phosphate + ADP + H+ in the cytosol. ATP:S5-methyl-5-thio-D-ribose 1-phosphotransferase (EC 2.7.1.100), encoded by blh:BaLi_c15910.
- methylthioribose-1-phosphate <-> methylthioribulose-1-phosphate in the cytosol. 5-Methylthio-5-deoxy-D-ribose-1-phosphate ketol-isomerase (EC 5.3.1.23), encoded by blh:BaLi_c15900.
- methylthioribulose-1-phosphate -> 2,3-diketo5-methylthio-1-phosphopentane + H2O in the cytosol. S-Methyl-5-thio-D-ribulose-1-phosphate hydro-lyase (EC 4.2.1.109), encoded by blh:BaLi_c15960.
- 2,3-diketo5-methylthio-1-phosphopentane <-> 2-Hydroxy-3-keto-5-methylthiopentenyl-1-phosphate in the cytosol. 2,3-Diketo-5-Methylthiopentyl-1-Phosphate Keto---Enol-Isomerase (EC 3.1.3.77, 5.3.2.5), encoded by blh:BaLi_c15940.
- 2-Hydroxy-3-keto-5-methylthiopentenyl-1-phosphate + H2O -> 1,2-dihydroxy-3-keto-5-methylthiopentene + Phosphate in the cytosol. 2-hydroxy-3-keto-5-methylthiopentenyl-1-phosphate phophatase (EC 3.1.3.77, 3.1.3.87), encoded by blh:BaLi_c42510 or blh:BaLi_c15950.
- O2 + 1,2-dihydroxy-3-keto-5-methylthiopentene -> Formate + 2 H+ + 4-methylthio 2-oxobutyrate in the cytosol. 1,2-Dihydroxy-5-(Methylthio)Pent-1-En-3-One:Oxygen Oxidoreductase (EC 1.13.11.54), encoded by blh:BaLi_c15970.
- 4-methylthio 2-oxobutyrate + L-Glutamate <-> 2-Oxoglutarate + L-Methionine in the cytosol. 2-keto-4-methylthiobutyrate transamination (EC 2.6.1.5, 2.6.1.57), encoded by mdv:C5Q96_00430 or blh:BaLi_c15930.
- L-Cysteate + 2-Oxoglutarate <-> 3-Sulfopyruvate + L-Glutamate in the cytosol. L-Cysteate:2-oxoglutarate aminotransferase (EC 2.6.1.1), encoded by blh:BaLi_c24600.
- 3-Sulfinoalanine + 2-Oxoglutarate <-> 3-Sulfinopyruvate + L-Glutamate in the cytosol. 3-Sulfino-L-Alanine:2-Oxoglutarate Aminotransferase (EC 2.6.1.1), encoded by blh:BaLi_c24600.
- Mercaptopyruvate + L-Glutamate <-> 2-Oxoglutarate + L-Cysteine in the cytosol. CGT (EC 2.6.1.1, 2.6.1.3), encoded by blh:BaLi_c24600.
- L-Cysteine + O-Acetyl-L-homoserine -> Acetate + H+ + Cystathionine in the cytosol. O-Acetyl-L-Homoserine Succinate-Lyase (Adding Cysteine) (EC 2.5.1.48), encoded by blh:BaLi_c14250.
- L-Cysteine + O-Succinyl-L-homoserine -> Succinate + H+ + (2R)-2-azaniumyl-4-{[(2R)-2-azaniumyl-2-carboxylatoethyl]sulfanyl}butanoate in the cytosol. O-Succinylhomoserine (Thiol)-Lyase (EC 2.5.1.48, 4.2.99.9), encoded by blh:BaLi_c14250.
- (2R)-2-azaniumyl-4-{[(2R)-2-azaniumyl-2-carboxylatoethyl]sulfanyl}butanoate + H2O -> Homocysteine + NH3 + Pyruvate in the cytosol. Beta-cystathionase (EC 4.4.1.8), encoded by fno:Fnod_0217 or blh:BaLi_c14260 or blh:BaLi_c34030 or fia:NA23_01565.
- Homocysteine + 5-Methyltetrahydropteroyltri-L-glutamate -> L-Methionine + Tetrahydropteroyltri-L-glutamate in the cytosol. 5-Methyltetrahydropteroyltriglutamate---Homocysteine S-Methyltransferase (EC 2.1.1.14), encoded by blh:BaLi_c15640 or blh:BaLi_c41790.
- H2O + L-Methionine -> MTTL + NH3 + 2-Oxobutyrate in the cytosol. L-Methionine methanethiol-lyase (deaminating) (EC 4.4.1.11), encoded by cbi:CLJ_B0032 or rfr:Rfer_4139.
- H2O + L-Methionine + trdox <-> L-Methionine S-oxide + trdrd in the cytosol. L-methionine:oxidized-thioredoxin S-oxidoreductase (EC 1.8.4.13, 1.8.4.14), encoded by blh:BaLi_c31840.
- S-Adenosyl-L-methionine + Homocysteine -> S-Adenosyl-homocysteine + L-Methionine + H+ in the cytosol. S-Adenosyl-L-methionine:L-homocysteine S-methyltransferase (EC 2.1.1.10), encoded by blh:BaLi_c02820.
- (2R)-3-Sulfolactate + NAD <-> NADH + H+ + 3-Sulfopyruvate in the cytosol. (R)-2-hydroxyacid:NAD+ oxidoreductase (EC 1.1.1.272, 1.1.1.337), encoded by blh:BaLi_c31410.
- S-Ribosylhomocysteine -> N-(3-Oxododecanoyl)homoserine lactone + Homocysteine in the cytosol. S-(5-deoxy-D-ribos-5-yl)-L-homocysteine homocysteine-lyase[(4S)-4,5-dihydroxypentan-2,3-dione-forming] (EC 4.4.1.21), encoded by blh:BaLi_c32810.
- S-Adenosyl-L-methionine + H+ -> CO2 + S-Adenosylmethioninamine in the cytosol. Adenosylmethionine Decarboxylase (EC 4.1.1.50), encoded by blh:BaLi_c31310.
- 3-Mercaptolactate + NAD <-> NADH + H+ + Mercaptopyruvate in the cytosol. 3-Mercaptolactate:NAD+ oxidoreductase (EC 1.1.1.27), encoded by blh:BaLi_c03820.
- Succinyl-CoA + L-Homoserine -> O-Succinyl-L-homoserine + CoA in the cytosol. Homoserine O-Succinyltransferase (EC 2.3.1.46), encoded by blh:BaLi_c24170.
- H2O + O-Succinyl-L-homoserine -> NH3 + Succinate + H+ + 2-Oxobutyrate in the cytosol. METBALT-RXN (EC 2.5.1.48, 4.3.1.-), encoded by blh:BaLi_c14250.
- Acetyl-CoA + L-Homoserine -> CoA + O-Acetyl-L-homoserine in the cytosol. Acetyl-CoA:L-homoserine O-acetyltransferase (EC 2.3.1.31), encoded by blh:BaLi_c24170.

Genes: calt:Cal6303_3413, ank:AnaeK_3948, bson:S101395_04807, rhey:FEE42_12115, blh:BaLi_c18390, blh:BaLi_c18400, fno:Fnod_0217, blh:BaLi_c14260, blh:BaLi_c34030, blh:BaLi_c29540, fia:NA23_01565, bli:BL02632, blh:BaLi_c29560, blh:BaLi_c24600, toc:Toce_0711, blh:BaLi_c00900, csr:Cspa_c17650, blh:BaLi_c32180, pfla:Pflav_073950, bli:BL03920, acg:AWM71_03145, blh:BaLi_c01120, blh:BaLi_c26760, seqo:SE1039_02850, blh:BaLi_c31410, mdv:C5Q96_00430, blh:BaLi_c15930, blh:BaLi_c03820, blh:BaLi_c13240, daa:AKL17_2636, cbi:CLJ_B0032, rfr:Rfer_4139, blh:BaLi_c42510, blh:BaLi_c15950, blh:BaLi_c15910, blh:BaLi_c03630, hwa:HQ_2288A, bld:BLi00344, tro:trd_A0827, blh:BaLi_c15640, blh:BaLi_c41790, blh:BaLi_c15900, blh:BaLi_c31310, blh:BaLi_c24170, blh:BaLi_c15970, blh:BaLi_c15940, blh:BaLi_c02820, blh:BaLi_c32810, blh:BaLi_c15960, thep:DYI95_005460, thef:E1B22_09150, blh:BaLi_c31840, blh:BaLi_c14250